Sesquiterpenoid and triterpenoid biosynthesis in Cyanobacterium aponinum (strain PCC 10605)
Subsystem of Path2Models BMID000000142832, a genome-scale metabolic model of Cyanobacterium aponinum (strain PCC 10605). It holds 4 reactions and 2 genes.
The model assigns no subsystems; reactions are grouped by the KEGG pathway of their KEGG reaction, so a group may be only a fragment of its pathway. Arrows are two-way because the pipeline did not curate directions.

1. farnesyl-diphosphate:farnesyl-diphosphate farnesyltransferase (MNXR59177_i), EC 2.5.1.-, 2.5.1.103, 2.5.1.21, 2.5.1.96
   2 Farnesyl diphosphate <=> diphosphate(3-) + presqualene diphosphate  (intracellular)
   Genes: Cyan10605_1983
   KEGG R00702

2. presqualene-diphosphate diphosphate-lyase (reducing, squalene-forming) (MNXR8602_i), EC 1.3.1.-, 1.3.1.96, 2.5.1.21
   H(+) + presqualene diphosphate + NADPH <=> diphosphate(3-) + squalene + NADP(+)  (intracellular)
   Genes: Cyan10605_1983
   KEGG R02872

3. squalene mutase (cyclizing) (MNXR7569_i), EC 5.4.99.17
   squalene <=> hop-22(29)-ene  (intracellular)
   Genes: Cyan10605_1649
   KEGG R07322

4. squalene mutase (cyclizing) (MNXR7570_i), EC 4.2.1.129, 5.4.99.17
   H2O + squalene <=> hopan-22-ol  (intracellular)
   Genes: Cyan10605_1649
   KEGG R07323